One subsystem of AGORA2 Leuconostoc pseudomesenteroides 4882, a genome-scale metabolic model of Leuconostoc pseudomesenteroides 4882, version 2.01: 24 reactions and 21 genes.
Reactions are grouped by the subsystem they have in other AGORA2 strains.

- D-Arabinose <-> D-ribulose in the cytoplasm. arabinose isomerase (EC 5.3.1.3), no gene assigned.
- ATP + D-ribulose -> ADP + proton + D-ribulose 5-phosphate(2-) in the cytoplasm. D-Ribulokinase (EC 2.7.1.47), no gene assigned.
- D-ribulose 5-phosphate(2-) <-> D-xylulose 5-phosphate(2-) in the cytoplasm. Ribulose 5-Phosphate 3-Epimerase (EC 5.1.3.1), encoded by Q5C_RS08060.
- alpha-D-Ribose 5-phosphate + D-xylulose 5-phosphate(2-) <-> Glyceraldehyde 3-phosphate + Sedoheptulose 7-phosphate in the cytoplasm. Transketolase (EC 2.2.1.1), encoded by Q5C_RS00845.
- D-Erythrose 4-phosphate + D-xylulose 5-phosphate(2-) <-> D-Fructose 6-phosphate + Glyceraldehyde 3-phosphate in the cytoplasm. Transketolase (EC 2.2.1.1), encoded by Q5C_RS00845.
- hydrogenphosphate + D-xylulose 5-phosphate(2-) -> Acetyl phosphate + Glyceraldehyde 3-phosphate + Water in the cytoplasm. D-Xylulose 5-phosphate D-glyceraldehyde-3-phosphate-lyase (EC 4.1.2.22), encoded by Q5C_RS02235.
- alpha-D-Ribose 5-phosphate <-> D-ribulose 5-phosphate(2-) in the cytoplasm. Ribose-5-Phosphate Isomerase (EC 5.3.1.6), encoded by Q5C_RS02080 or Q5C_RS05410.
- ATP + 2-deoxy-D-ribose -> 2-deoxy-D-ribose 5-phosphate(2-) + ADP + proton in the cytoplasm. Deoxyribokinase (EC 2.7.1.15), encoded by Q5C_RS05415 or Q5C_RS06970 or Q5C_RS10475.
- 2-Deoxy-D-ribose 1-phosphate <-> 2-deoxy-D-ribose 5-phosphate(2-) in the cytoplasm. 2-Deoxy-D-Ribose 1-Phosphate 1, 5-Phosphomutase Ec:5.4.2.7, encoded by Q5C_RS06965.
- Sedoheptulose 1,7-bisphosphate <-> Dihydroxyacetone phosphate + D-Erythrose 4-phosphate in the cytoplasm. Sedoheptulose 1,7-bisphosphate D-glyceraldehyde-3-phosphate-lyase (EC 4.1.2.13), encoded by Q5C_RS06920.
- beta-D-glucose 6-phosphate + Nicotinamide adenine dinucleotide phosphate <-> 6-phospho-D-glucono-1,5-lactone + proton + Nicotinamide adenine dinucleotide phosphate - reduced in the cytoplasm. beta-D-Glucose-6-phosphateNADP+ 1-oxoreductase (EC 1.1.1.49), encoded by Q5C_RS02335.
- 6-phospho-D-glucono-1,5-lactone + Water -> 6-Phospho-D-gluconate + proton in the cytoplasm. 6-Phosphogluconolactonase (EC 3.1.1.31), encoded by Q5C_RS08955.
- 6-Phospho-D-gluconate + Nicotinamide adenine dinucleotide phosphate -> Carbon dioxide + Nicotinamide adenine dinucleotide phosphate - reduced + D-ribulose 5-phosphate(2-) in the cytoplasm. Phosphogluconate Dehydrogenase (EC 1.1.1.351, 1.1.1.44), encoded by Q5C_RS01715 or Q5C_RS02020.
- 6-Phospho-D-gluconate + Nicotinamide adenine dinucleotide -> Carbon dioxide + Nicotinamide adenine dinucleotide - reduced + D-ribulose 5-phosphate(2-) in the cytoplasm. phosphogluconate dehydrogenase, NAD-dependent, encoded by Q5C_RS02020 or Q5C_RS01715.
- D-Glucose 6-phosphate + Nicotinamide adenine dinucleotide phosphate -> 6-phospho-D-glucono-1,5-lactone + proton + Nicotinamide adenine dinucleotide phosphate - reduced in the cytoplasm. glucose 6-phosphate dehydrogenase, encoded by Q5C_RS02335.
- ATP + D-gluconate -> 6-Phospho-D-gluconate + ADP + proton in the cytoplasm. gluconokinase (EC 2.7.1.12), encoded by Q5C_RS01720.
- beta D-glucose + Nicotinamide adenine dinucleotide <-> Gluconolactone + proton + Nicotinamide adenine dinucleotide - reduced in the cytoplasm. beta-D-Glucose:NAD+ 1-oxoreductase (EC 1.1.1.47), encoded by Q5C_RS08575 or Q5C_RS10425.
- beta D-glucose + Nicotinamide adenine dinucleotide phosphate <-> Gluconolactone + proton + Nicotinamide adenine dinucleotide phosphate - reduced in the cytoplasm. beta-D-Glucose:NADP+ 1-oxoreductase (EC 1.1.1.47), encoded by Q5C_RS10425 or Q5C_RS08575.
- 5-Dehydro-D-gluconate + proton + Nicotinamide adenine dinucleotide - reduced <-> L-Idonate + Nicotinamide adenine dinucleotide in the cytoplasm. L-idonate 5-dehydrogenase (EC 1.1.1.264), encoded by Q5C_RS06320.
- 5-Dehydro-D-gluconate + proton + Nicotinamide adenine dinucleotide phosphate - reduced -> L-Idonate + Nicotinamide adenine dinucleotide phosphate in the cytoplasm. L-indonate 5-dehydrogenase (NADP) (EC 1.1.1.264), encoded by Q5C_RS06320.
- alpha-D-Ribose 1-phosphate <-> alpha-D-Ribose 5-phosphate in the cytoplasm. Phosphopentomutase (EC 5.4.2.-, 5.4.2.2, 5.4.2.7), encoded by Q5C_RS06965.
- ATP + alpha-D-Ribose 5-phosphate <-> AMP + proton + 5-Phospho-alpha-D-ribose 1-diphosphate in the cytoplasm. Phosphoribosylpyrophosphate Synthetase (EC 2.7.6.1), encoded by Q5C_RS02200 or Q5C_RS10440.
- ATP + D-ribose -> ADP + proton + alpha-D-Ribose 5-phosphate in the cytoplasm. Ribokinase (EC 2.7.1.15), encoded by Q5C_RS05415 or Q5C_RS06970 or Q5C_RS10475.
- ATP + D-xylulose -> ADP + proton + D-xylulose 5-phosphate(2-) in the cytoplasm. Xylulokinase (EC 2.7.1.17), encoded by Q5C_RS04870.

Genes: Q5C_RS05415, Q5C_RS06970, Q5C_RS10475, Q5C_RS06920, Q5C_RS02335, Q5C_RS01715, Q5C_RS02020, Q5C_RS01720, Q5C_RS08575, Q5C_RS10425, Q5C_RS06320, Q5C_RS08955, Q5C_RS06965, Q5C_RS02200, Q5C_RS10440, Q5C_RS08060, Q5C_RS02080, Q5C_RS05410, Q5C_RS00845, Q5C_RS02235, Q5C_RS04870

Subsystem: Pentose phosphate pathway